# 2-Acyl-sn-glycero-3-phosphoethanolamine (N-C18:0) metabolism (SMP0678223)

Organism: Aromatoleum aromaticum
Category: Metabolite Pathway / Metabolic
Propagated by homology from SMP0653520

## Description
The metabolism of 1-Acyl-sn-glycero-3-phosphoethanolamine compounds represents a tightly coordinated sequence of biosynthetic and degradative processes that connect lipid metabolism with central carbon pathways such as glycolysis. The pathway typically begins with the formation of glycerol 3-phosphate, generated through the NADPH-dependent reduction of dihydroxyacetone phosphate (DHAP) by glycerol-3-phosphate dehydrogenase, linking the lipid pathway to glycolytic intermediates. This glycerol 3-phosphate then serves as a foundational scaffold for phospholipid biosynthesis. In the first acylation step, glycerol-3-phosphate acyltransferase transfers an acyl group from a corresponding acyl-CoA (such as lauroyl-, myristoyl-, or palmitoyl-CoA) to the sn-1 position, producing a lysophosphatidic acid (LysoPA) species. A second acyl chain, typically unsaturated, is added at the sn-2 position by 1-acylglycerol-3-phosphate O-acyltransferase, forming a fully acylated phosphatidic acid (PA). This PA is then activated by CDP-diglyceride synthetase using cytidine triphosphate (CTP) to yield CDP-diacylglycerol (CDP-DG), a key intermediate in the biosynthesis of phospholipids. Through the action of phosphatidylserine synthase, L-serine is incorporated to form phosphatidylserine (PS), which is subsequently decarboxylated by phosphatidylserine decarboxylase to produce phosphatidylethanolamine (PE). This PE can then undergo N-acylation of its ethanolamine headgroup, catalyzed by phospholipase A1, which transfers an additional acyl group (often saturated) from an acyl-CoA to form 1-Acyl-sn-glycero-3-phosphoethanolamine (N-acyl-PE). At this point, the N-acyl-PE molecule may function as a membrane-associated signaling or structural lipid. However, it can also be routed back into central metabolism. Glycerophosphoryl diester phosphodiesterase hydrolyzes the compound to yield 1-acyl-sn-glycerol 3-phosphate, ethanolamine, and a proton. The liberated ethanolamine is further catabolized by ethanolamine ammonia-lyase, which converts it into acetaldehyde and ammonia. Acetaldehyde is then oxidized by acetaldehyde dehydrogenase in the presence of NAD⁺ and Coenzyme A to form acetyl-CoA, a core metabolic intermediate that feeds directly into the TCA cycle or glycolysis via the acetyl-CoA.